Pyruvate metabolism in Bacteroides uniformis ATCC 8492
Subsystem of EMBL GEMs Bacteroides uniformis ATCC 8492, a genome-scale metabolic model of Bacteroides uniformis ATCC 8492. It holds 6 reactions and 9 genes.
The model file names no subsystems; reactions are grouped by the subsystem or pathway that their identifiers have in BiGG, VMH, KEGG or MetaCyc, so a group may be only a fragment of its pathway.

1. Acetate kinase, EC 2.7.2.15
   Acetate + ATP <=> Acetyl phosphate + ADP  (cytosol)
   Genes: QWU49_RS02495 or purT

2. Phosphotransacetylase, EC 2.3.1.8
   Acetyl-CoA + Phosphate <=> Acetyl phosphate + CoA  (cytosol)
   Genes: pta or QWU49_RS03280

3. D-Lactaldehyde NAD+ oxidoreductase (glutathione-formylating)
   Reduced glutathione + D-Lactaldehyde + NAD+ <=> H+ + (R)-S-Lactoylglutathione + NADH  (cytosol)
   Genes: QWU49_RS17980

4. D-lactate dehydrogenase, EC 1.1.1.28
   D-Lactate + NAD+ <=> H+ + NADH + Pyruvate  (cytosol)
   Genes: QWU49_RS17200

5. Pyruvate formate lyase, EC 2.3.1.54
   CoA + Pyruvate => Acetyl-CoA + Formate  (cytosol)
   Genes: pflB or (pflB and pflA)

6. Oxaloacetate decarboxylase, EC 4.1.1.3
   H+ + Oxaloacetate => CO2 + Pyruvate  (cytosol)
   Genes: QWU49_RS11040

Genes: QWU49_RS02495, purT, QWU49_RS17980, QWU49_RS17200, QWU49_RS11040, pflB, pflA, pta, QWU49_RS03280